AGORA2 Coprobacillus sp 3 3 56FAA: genome-scale metabolic model of Coprobacillus sp 3 3 56FAA (version 2.01)
AGORA2 reconstructs the metabolism of human-associated microbes: drafts from KBase/ModelSEED refined with the DEMETER pipeline (Heinken et al. 2023, PMID 36658342).

The model has 1064 reactions, 969 metabolites and 804 genes. Metabolites by compartment: cytosol 852, extracellular space 117.

Subsystems (reactions, genes):
- Glycerophospholipid metabolism: 166, 21
- Exchange/demand reaction: 129, 110
- Transport, extracellular: 124, 170
- Fatty acid synthesis: 80, 5
- Cell wall biosynthesis: 54, 26
- Nucleotide interconversion: 40, 33
- Glycolysis/gluconeogenesis: 30, 69
- Pyrimidine synthesis: 23, 21
- Starch and sucrose metabolism: 21, 24
- Valine, leucine, and isoleucine metabolism: 20, 10
- Methionine and cysteine metabolism: 20, 19
- Peptide metabolism: 18, 4
- Folate metabolism: 17, 13
- NAD metabolism: 16, 11
- Pyruvate metabolism: 15, 20
- Aminosugar metabolism: 14, 26
- Terpenoid backbone biosynthesis: 14, 9
- Pentose phosphate pathway: 14, 29
- Arginine and proline metabolism: 13, 16
- Ubiquinone and other terpenoid-quinone biosynthesis: 13, 0
- Purine synthesis: 11, 11
- Glycine, serine, alanine, and threonine metabolism: 11, 14
- Histidine metabolism: 11, 12
- Citric acid cycle: 10, 7
- Galactose metabolism: 9, 11
- Tryptophan metabolism: 9, 7
- Vitamin B12 metabolism: 9, 2
- Alanine and aspartate metabolism: 9, 17
- Phenylalanine metabolism: 9, 11
- Fructose and mannose metabolism: 9, 11
- CoA synthesis: 8, 7
- Thiamine metabolism: 8, 6
- Purine catabolism: 7, 5
- Urea cycle: 7, 8
- Vitamin B6 metabolism: 6, 3
- Pyrimidine catabolism: 6, 4
- Pentose and glucuronate interconversions: 5, 6
- Drug metabolism: 5, 5
- Lysine metabolism: 5, 5
- Plant polysaccharide degradation: 5, 4
- Glutamate metabolism: 5, 10
- Glyoxylate and dicarboxylate metabolism: 5, 6
- Butanoate metabolism: 4, 0
- Nucleotide salvage pathway: 4, 3
- Heme synthesis: 4, 4
- Cholesterol metabolism: 4, 3
- Vitamin B2 metabolism: 4, 5
- Glutathione metabolism: 3, 5
- Reactions with no subsystem: 3, 8
- Biotin metabolism: 3, 6
- Tyrosine metabolism: 3, 8
- Fatty acid oxidation: 2, 3
- Nucleotide sugar metabolism: 2, 3
- tRNA Charging: 2, 3
- Propanoate metabolism: 2, 6
- Aminobenzoate degradation: 1, 2
- Methane metabolism: 1, 1
- Phosphonate and phosphinate metabolism: 1, 1
- Benzoate degradation: 1, 3
- Heparan sulfate degradation: 1, 2
- Tetrahydrobiopterin metabolism: 1, 1
- Miscellaneous: 1, 1
- Biosynthesis of siderophore group nonribosomal peptides: 1, 1
- Aminophosphonate metabolism: 1, 1
- Oxidative phosphorylation: 1, 4
- Lipopolysaccharide biosynthesis: 1, 2
- ROS detoxification: 1, 2
- Sulfur metabolism: 1, 1
- Unassigned: 1, 1